Fatty acid metabolism - Burkholderia sp. YI23
KEGG pathway byi01212
Organism: Burkholderia sp. YI23 (Prokaryotes > Bacteria > Betaproteobacteria > Burkholderia)
Projected from a reference pathway through KEGG orthologs, so not all of it need apply to this organism.
Class: Pathway map

[Fatty acid biosynthesis, elongation (module M00083, complete in this genome)]
(1) Acetyl-[acyl-carrier protein] + Malonyl-[acyl-carrier protein] => Acetoacetyl-[acp]. Acetyl-[acyl-carrier protein] + Malonyl-[acyl-carrier protein] <=> Acetoacetyl-[acp] + CO2 + Acyl-carrier protein (R04355, EC 2.3.1.179, 2.3.1.41). Catalysed by 3-oxoacyl-[acyl-carrier-protein] synthase I: BYI23_D001680, BYI23_D004450; 3-oxoacyl-[acyl-carrier-protein] synthase II: BYI23_A019030.
(2) Acetoacetyl-[acp] => (3R)-3-Hydroxybutanoyl-[acyl-carrier protein]. (3R)-3-Hydroxybutanoyl-[acyl-carrier protein] + NADP+ <=> Acetoacetyl-[acp] + NADPH + H+ (R04533, EC 1.1.1.100). Catalysed by 3-oxoacyl-[acyl-carrier protein] reductase: BYI23_A008390, BYI23_A016070, BYI23_A019050, BYI23_A020170, BYI23_B000210, BYI23_B004890, BYI23_B005890, BYI23_C002750, BYI23_C004680, BYI23_C007490, BYI23_C010110, BYI23_C012080, BYI23_D004540, BYI23_D005750, BYI23_D008610, BYI23_D008690, BYI23_D008770, BYI23_D012620.
(3) (3R)-3-Hydroxybutanoyl-[acyl-carrier protein] => But-2-enoyl-[acyl-carrier protein]. (3R)-3-Hydroxybutanoyl-[acyl-carrier protein] <=> But-2-enoyl-[acyl-carrier protein] + H2O (R04428, EC 4.2.1.59). Catalysed by 3-hydroxyacyl-[acyl-carrier-protein] dehydratase: fabZ (BYI23_A010700).
(4) But-2-enoyl-[acyl-carrier protein] => Butyryl-[acp]. Butyryl-[acp] + NAD+ <=> But-2-enoyl-[acyl-carrier protein] + NADH + H+ (R04429, EC 1.3.1.9). Catalysed by enoyl-[acyl-carrier protein] reductase I: BYI23_A017160, BYI23_D002740. Alternatively: Butyryl-[acp] + NADP+ <=> But-2-enoyl-[acyl-carrier protein] + NADPH + H+ (R04430, EC 1.3.1.10). Catalysed by enoyl-[acyl-carrier protein] reductase I: BYI23_A017160, BYI23_D002740.
(5) Butyryl-[acp] + Malonyl-[acyl-carrier protein] => 3-Oxohexanoyl-[acp]. Butyryl-[acp] + Malonyl-[acyl-carrier protein] <=> 3-Oxohexanoyl-[acp] + CO2 + Acyl-carrier protein (R04952, EC 2.3.1.179, 2.3.1.41). Catalysed by 3-oxoacyl-[acyl-carrier-protein] synthase I: BYI23_D001680, BYI23_D004450; 3-oxoacyl-[acyl-carrier-protein] synthase II: BYI23_A019030.
(6) 3-Oxohexanoyl-[acp] => (3R)-3-Hydroxyhexanoyl-[acyl-carrier protein]. (3R)-3-Hydroxyhexanoyl-[acyl-carrier protein] + NADP+ <=> 3-Oxohexanoyl-[acp] + NADPH + H+ (R04953, EC 1.1.1.100). Catalysed by 3-oxoacyl-[acyl-carrier protein] reductase: BYI23_A008390, BYI23_A016070, BYI23_A019050, BYI23_A020170, BYI23_B000210, BYI23_B004890, BYI23_B005890, BYI23_C002750, BYI23_C004680, BYI23_C007490, BYI23_C010110, BYI23_C012080, BYI23_D004540, BYI23_D005750, BYI23_D008610, BYI23_D008690, BYI23_D008770, BYI23_D012620.
(7) (3R)-3-Hydroxyhexanoyl-[acyl-carrier protein] => trans-Hex-2-enoyl-[acp]. (3R)-3-Hydroxyhexanoyl-[acyl-carrier protein] <=> trans-Hex-2-enoyl-[acp] + H2O (R04954, EC 4.2.1.59). Catalysed by 3-hydroxyacyl-[acyl-carrier-protein] dehydratase: fabZ.
(8) trans-Hex-2-enoyl-[acp] => Hexanoyl-[acp]. Hexanoyl-[acp] + NAD+ <=> trans-Hex-2-enoyl-[acp] + NADH + H+ (R04955, EC 1.3.1.9). Catalysed by enoyl-[acyl-carrier protein] reductase I: BYI23_A017160, BYI23_D002740. Alternatively: Hexanoyl-[acp] + NADP+ <=> trans-Hex-2-enoyl-[acp] + NADPH + H+ (R04956, EC 1.3.1.10). Catalysed by enoyl-[acyl-carrier protein] reductase I: BYI23_A017160, BYI23_D002740.
(9) Hexanoyl-[acp] + Malonyl-[acyl-carrier protein] => 3-Oxooctanoyl-[acp]. Hexanoyl-[acp] + Malonyl-[acyl-carrier protein] <=> 3-Oxooctanoyl-[acp] + CO2 + Acyl-carrier protein (R04957, EC 2.3.1.179, 2.3.1.41). Catalysed by 3-oxoacyl-[acyl-carrier-protein] synthase I: BYI23_D001680, BYI23_D004450; 3-oxoacyl-[acyl-carrier-protein] synthase II: BYI23_A019030.
(10) 3-Oxooctanoyl-[acp] => (3R)-3-Hydroxyoctanoyl-[acyl-carrier protein]. (3R)-3-Hydroxyoctanoyl-[acyl-carrier protein] + NADP+ <=> 3-Oxooctanoyl-[acp] + NADPH + H+ (R04536, EC 1.1.1.100). Catalysed by 3-oxoacyl-[acyl-carrier protein] reductase: BYI23_A008390, BYI23_A016070, BYI23_A019050, BYI23_A020170, BYI23_B000210, BYI23_B004890, BYI23_B005890, BYI23_C002750, BYI23_C004680, BYI23_C007490, BYI23_C010110, BYI23_C012080, BYI23_D004540, BYI23_D005750, BYI23_D008610, BYI23_D008690, BYI23_D008770, BYI23_D012620.
(11) (3R)-3-Hydroxyoctanoyl-[acyl-carrier protein] => trans-Oct-2-enoyl-[acp]. (3R)-3-Hydroxyoctanoyl-[acyl-carrier protein] <=> trans-Oct-2-enoyl-[acp] + H2O (R04537, EC 4.2.1.59). Catalysed by 3-hydroxyacyl-[acyl-carrier-protein] dehydratase: fabZ.
(12) trans-Oct-2-enoyl-[acp] => Octanoyl-[acp]. Octanoyl-[acp] + NAD+ <=> trans-Oct-2-enoyl-[acp] + NADH + H+ (R04958, EC 1.3.1.9). Catalysed by enoyl-[acyl-carrier protein] reductase I: BYI23_A017160, BYI23_D002740. Alternatively: Octanoyl-[acp] + NADP+ <=> trans-Oct-2-enoyl-[acp] + NADPH + H+ (R04959, EC 1.3.1.10). Catalysed by enoyl-[acyl-carrier protein] reductase I: BYI23_A017160, BYI23_D002740.
(13) Octanoyl-[acp] + Malonyl-[acyl-carrier protein] => 3-Oxodecanoyl-[acp]. Octanoyl-[acp] + Malonyl-[acyl-carrier protein] <=> 3-Oxodecanoyl-[acp] + CO2 + Acyl-carrier protein (R04960, EC 2.3.1.179, 2.3.1.41). Catalysed by 3-oxoacyl-[acyl-carrier-protein] synthase I: BYI23_D001680, BYI23_D004450; 3-oxoacyl-[acyl-carrier-protein] synthase II: BYI23_A019030.
(14) 3-Oxodecanoyl-[acp] => (3R)-3-Hydroxydecanoyl-[acyl-carrier protein]. (3R)-3-Hydroxydecanoyl-[acyl-carrier protein] + NADP+ <=> 3-Oxodecanoyl-[acp] + NADPH (R04534, EC 1.1.1.100). Catalysed by 3-oxoacyl-[acyl-carrier protein] reductase: BYI23_A008390, BYI23_A016070, BYI23_A019050, BYI23_A020170, BYI23_B000210, BYI23_B004890, BYI23_B005890, BYI23_C002750, BYI23_C004680, BYI23_C007490, BYI23_C010110, BYI23_C012080, BYI23_D004540, BYI23_D005750, BYI23_D008610, BYI23_D008690, BYI23_D008770, BYI23_D012620.
(15) (3R)-3-Hydroxydecanoyl-[acyl-carrier protein] => trans-Dec-2-enoyl-[acp]. (3R)-3-Hydroxydecanoyl-[acyl-carrier protein] <=> trans-Dec-2-enoyl-[acp] + H2O (R04535, EC 4.2.1.59). Catalysed by 3-hydroxyacyl-[acyl-carrier-protein] dehydratase: fabZ.
(16) trans-Dec-2-enoyl-[acp] => Decanoyl-[acp]. Decanoyl-[acp] + NAD+ <=> trans-Dec-2-enoyl-[acp] + NADH + H+ (R04961, EC 1.3.1.9). Catalysed by enoyl-[acyl-carrier protein] reductase I: BYI23_A017160, BYI23_D002740. Alternatively: Decanoyl-[acp] + NADP+ <=> trans-Dec-2-enoyl-[acp] + NADPH + H+ (R04962, EC 1.3.1.10). Catalysed by enoyl-[acyl-carrier protein] reductase I: BYI23_A017160, BYI23_D002740.
(17) Decanoyl-[acp] + Malonyl-[acyl-carrier protein] => 3-Oxododecanoyl-[acp]. Decanoyl-[acp] + Malonyl-[acyl-carrier protein] <=> 3-Oxododecanoyl-[acp] + CO2 + Acyl-carrier protein (R04963, EC 2.3.1.179, 2.3.1.41). Catalysed by 3-oxoacyl-[acyl-carrier-protein] synthase I: BYI23_D001680, BYI23_D004450; 3-oxoacyl-[acyl-carrier-protein] synthase II: BYI23_A019030.
(18) 3-Oxododecanoyl-[acp] => (3R)-3-Hydroxydodecanoyl-[acyl-carrier protein]. (3R)-3-Hydroxydodecanoyl-[acyl-carrier protein] + NADP+ <=> 3-Oxododecanoyl-[acp] + NADPH + H+ (R04964, EC 1.1.1.100). Catalysed by 3-oxoacyl-[acyl-carrier protein] reductase: BYI23_A008390, BYI23_A016070, BYI23_A019050, BYI23_A020170, BYI23_B000210, BYI23_B004890, BYI23_B005890, BYI23_C002750, BYI23_C004680, BYI23_C007490, BYI23_C010110, BYI23_C012080, BYI23_D004540, BYI23_D005750, BYI23_D008610, BYI23_D008690, BYI23_D008770, BYI23_D012620.
(19) (3R)-3-Hydroxydodecanoyl-[acyl-carrier protein] => trans-Dodec-2-enoyl-[acp]. (3R)-3-Hydroxydodecanoyl-[acyl-carrier protein] <=> trans-Dodec-2-enoyl-[acp] + H2O (R04965, EC 4.2.1.59). Catalysed by 3-hydroxyacyl-[acyl-carrier-protein] dehydratase: fabZ.
(20) trans-Dodec-2-enoyl-[acp] => Dodecanoyl-[acyl-carrier protein]. Dodecanoyl-[acyl-carrier protein] + NAD+ <=> trans-Dodec-2-enoyl-[acp] + NADH + H+ (R04724, EC 1.3.1.9). Catalysed by enoyl-[acyl-carrier protein] reductase I: BYI23_A017160, BYI23_D002740. Alternatively: Dodecanoyl-[acyl-carrier protein] + NADP+ <=> trans-Dodec-2-enoyl-[acp] + NADPH + H+ (R04725, EC 1.3.1.10). Catalysed by enoyl-[acyl-carrier protein] reductase I: BYI23_A017160, BYI23_D002740.
(21) Dodecanoyl-[acyl-carrier protein] + Malonyl-[acyl-carrier protein] => 3-Oxotetradecanoyl-[acp]. Dodecanoyl-[acyl-carrier protein] + Malonyl-[acyl-carrier protein] <=> 3-Oxotetradecanoyl-[acp] + CO2 + Acyl-carrier protein (R04726, EC 2.3.1.179, 2.3.1.41). Catalysed by 3-oxoacyl-[acyl-carrier-protein] synthase I: BYI23_D001680, BYI23_D004450; 3-oxoacyl-[acyl-carrier-protein] synthase II: BYI23_A019030.
(22) 3-Oxotetradecanoyl-[acp] => (3R)-3-Hydroxytetradecanoyl-[acyl-carrier protein]. (3R)-3-Hydroxytetradecanoyl-[acyl-carrier protein] + NADP+ <=> 3-Oxotetradecanoyl-[acp] + NADPH + H+ (R04566, EC 1.1.1.100). Catalysed by 3-oxoacyl-[acyl-carrier protein] reductase: BYI23_A008390, BYI23_A016070, BYI23_A019050, BYI23_A020170, BYI23_B000210, BYI23_B004890, BYI23_B005890, BYI23_C002750, BYI23_C004680, BYI23_C007490, BYI23_C010110, BYI23_C012080, BYI23_D004540, BYI23_D005750, BYI23_D008610, BYI23_D008690, BYI23_D008770, BYI23_D012620.
(23) (3R)-3-Hydroxytetradecanoyl-[acyl-carrier protein] => trans-Tetradec-2-enoyl-[acp]. (3R)-3-Hydroxytetradecanoyl-[acyl-carrier protein] <=> trans-Tetradec-2-enoyl-[acp] + H2O (R04568, EC 4.2.1.59). Catalysed by 3-hydroxyacyl-[acyl-carrier-protein] dehydratase: fabZ.
(24) trans-Tetradec-2-enoyl-[acp] => Tetradecanoyl-[acp]. Tetradecanoyl-[acp] + NAD+ <=> trans-Tetradec-2-enoyl-[acp] + NADH + H+ (R04966, EC 1.3.1.9). Catalysed by enoyl-[acyl-carrier protein] reductase I: BYI23_A017160, BYI23_D002740. Alternatively: Tetradecanoyl-[acp] + NADP+ <=> trans-Tetradec-2-enoyl-[acp] + NADPH + H+ (R04967, EC 1.3.1.10). Catalysed by enoyl-[acyl-carrier protein] reductase I: BYI23_A017160, BYI23_D002740.
(25) Tetradecanoyl-[acp] + Malonyl-[acyl-carrier protein] => 3-Oxohexadecanoyl-[acp]. Tetradecanoyl-[acp] + Malonyl-[acyl-carrier protein] <=> 3-Oxohexadecanoyl-[acp] + CO2 + Acyl-carrier protein (R04968, EC 2.3.1.179, 2.3.1.41). Catalysed by 3-oxoacyl-[acyl-carrier-protein] synthase I: BYI23_D001680, BYI23_D004450; 3-oxoacyl-[acyl-carrier-protein] synthase II: BYI23_A019030.
(26) 3-Oxohexadecanoyl-[acp] => (3R)-3-Hydroxypalmitoyl-[acyl-carrier protein]. (3R)-3-Hydroxypalmitoyl-[acyl-carrier protein] + NADP+ <=> 3-Oxohexadecanoyl-[acp] + NADPH + H+ (R04543, EC 1.1.1.100). Catalysed by 3-oxoacyl-[acyl-carrier protein] reductase: BYI23_A008390, BYI23_A016070, BYI23_A019050, BYI23_A020170, BYI23_B000210, BYI23_B004890, BYI23_B005890, BYI23_C002750, BYI23_C004680, BYI23_C007490, BYI23_C010110, BYI23_C012080, BYI23_D004540, BYI23_D005750, BYI23_D008610, BYI23_D008690, BYI23_D008770, BYI23_D012620.
(27) (3R)-3-Hydroxypalmitoyl-[acyl-carrier protein] => trans-Hexadec-2-enoyl-[acp]. (3R)-3-Hydroxypalmitoyl-[acyl-carrier protein] <=> trans-Hexadec-2-enoyl-[acp] + H2O (R04544, EC 4.2.1.59). Catalysed by 3-hydroxyacyl-[acyl-carrier-protein] dehydratase: fabZ.
(28) trans-Hexadec-2-enoyl-[acp] => Hexadecanoyl-[acp]. Hexadecanoyl-[acp] + NAD+ <=> trans-Hexadec-2-enoyl-[acp] + NADH + H+ (R04969, EC 1.3.1.9). Catalysed by enoyl-[acyl-carrier protein] reductase I: BYI23_A017160, BYI23_D002740. Alternatively: Hexadecanoyl-[acp] + NADP+ <=> trans-Hexadec-2-enoyl-[acp] + NADPH + H+ (R04970, EC 1.3.1.10). Catalysed by enoyl-[acyl-carrier protein] reductase I: BYI23_A017160, BYI23_D002740.

[beta-Oxidation (module M00087, complete in this genome)]
(1) Palmitoyl-CoA => trans-Hexadec-2-enoyl-CoA. Palmitoyl-CoA + FAD <=> trans-Hexadec-2-enoyl-CoA + FADH2 (R01279, EC 1.3.8.7, 1.3.8.8, 1.3.99.-). Catalysed by acyl-CoA dehydrogenase: BYI23_A016830, BYI23_B008690, BYI23_C005920, BYI23_C007140, BYI23_D000290, BYI23_D004120, BYI23_D006040, BYI23_D006090; long-chain-acyl-CoA dehydrogenase: BYI23_D008570; acyl-CoA dehydrogenase: BYI23_A016060.
(2) trans-Hexadec-2-enoyl-CoA <=> (S)-3-Hydroxyhexadecanoyl-CoA. (S)-3-Hydroxyhexadecanoyl-CoA <=> trans-Hexadec-2-enoyl-CoA + H2O (R04738, EC 4.2.1.17). Catalysed by enoyl-CoA hydratase: BYI23_A023040, BYI23_C008090.
(3) (S)-3-Hydroxyhexadecanoyl-CoA <=> 3-Oxopalmitoyl-CoA. (S)-3-Hydroxyhexadecanoyl-CoA + NAD+ <=> 3-Oxopalmitoyl-CoA + NADH + H+ (R04737, EC 1.1.1.35). Catalysed by 3-hydroxyacyl-CoA dehydrogenase: BYI23_A003080, BYI23_A012360, BYI23_C009490.
(4) 3-Oxopalmitoyl-CoA <=> Tetradecanoyl-CoA + Acetyl-CoA. Tetradecanoyl-CoA + Acetyl-CoA <=> CoA + 3-Oxopalmitoyl-CoA (R03991, EC 2.3.1.16). Catalysed by acetyl-CoA acyltransferase: BYI23_A003090.
(5) Tetradecanoyl-CoA => trans-Tetradec-2-enoyl-CoA. Tetradecanoyl-CoA + FAD <=> trans-Tetradec-2-enoyl-CoA + FADH2 (R03990, EC 1.3.8.7, 1.3.8.8, 1.3.99.-). Catalysed by acyl-CoA dehydrogenase: BYI23_A016830, BYI23_B008690, BYI23_C005920, BYI23_C007140, BYI23_D000290, BYI23_D004120, BYI23_D006040, BYI23_D006090; long-chain-acyl-CoA dehydrogenase: BYI23_D008570; acyl-CoA dehydrogenase: BYI23_A016060.
(6) trans-Tetradec-2-enoyl-CoA <=> (S)-3-Hydroxytetradecanoyl-CoA. (S)-3-Hydroxytetradecanoyl-CoA <=> trans-Tetradec-2-enoyl-CoA + H2O (R04740, EC 4.2.1.17). Catalysed by enoyl-CoA hydratase: BYI23_A023040, BYI23_C008090.
(7) (S)-3-Hydroxytetradecanoyl-CoA <=> 3-Oxotetradecanoyl-CoA. (S)-3-Hydroxytetradecanoyl-CoA + NAD+ <=> 3-Oxotetradecanoyl-CoA + NADH (R04739, EC 1.1.1.35). Catalysed by 3-hydroxyacyl-CoA dehydrogenase: BYI23_A003080, BYI23_A012360, BYI23_C009490.
(8) 3-Oxotetradecanoyl-CoA <=> Lauroyl-CoA + Acetyl-CoA. Lauroyl-CoA + Acetyl-CoA <=> CoA + 3-Oxotetradecanoyl-CoA (R03858, EC 2.3.1.16). Catalysed by acetyl-CoA acyltransferase: BYI23_A003090.
(9) Lauroyl-CoA => 2-trans-Dodecenoyl-CoA. Lauroyl-CoA + FAD <=> 2-trans-Dodecenoyl-CoA + FADH2 (R03857, EC 1.3.8.7, 1.3.8.8, 1.3.99.-). Catalysed by acyl-CoA dehydrogenase: BYI23_A016830, BYI23_B008690, BYI23_C005920, BYI23_C007140, BYI23_D000290, BYI23_D004120, BYI23_D006040, BYI23_D006090; long-chain-acyl-CoA dehydrogenase: BYI23_D008570; acyl-CoA dehydrogenase: BYI23_A016060.
(10) 2-trans-Dodecenoyl-CoA <=> (S)-3-Hydroxydodecanoyl-CoA. (S)-3-Hydroxydodecanoyl-CoA <=> 2-trans-Dodecenoyl-CoA + H2O (R04170, EC 4.2.1.17). Catalysed by enoyl-CoA hydratase: BYI23_A023040, BYI23_C008090.
(11) (S)-3-Hydroxydodecanoyl-CoA <=> 3-Oxododecanoyl-CoA. (S)-3-Hydroxydodecanoyl-CoA + NAD+ <=> 3-Oxododecanoyl-CoA + NADH + H+ (R04741, EC 1.1.1.35). Catalysed by 3-hydroxyacyl-CoA dehydrogenase: BYI23_A003080, BYI23_A012360, BYI23_C009490.
(12) 3-Oxododecanoyl-CoA <=> Decanoyl-CoA + Acetyl-CoA. Decanoyl-CoA + Acetyl-CoA <=> CoA + 3-Oxododecanoyl-CoA (R04742, EC 2.3.1.16). Catalysed by acetyl-CoA acyltransferase: BYI23_A003090.
(13) Decanoyl-CoA => trans-Dec-2-enoyl-CoA. Decanoyl-CoA + FAD <=> trans-Dec-2-enoyl-CoA + FADH2 (R04754, EC 1.3.8.7, 1.3.8.8, 1.3.99.-). Catalysed by acyl-CoA dehydrogenase: BYI23_A016830, BYI23_B008690, BYI23_C005920, BYI23_C007140, BYI23_D000290, BYI23_D004120, BYI23_D006040, BYI23_D006090; long-chain-acyl-CoA dehydrogenase: BYI23_D008570; acyl-CoA dehydrogenase: BYI23_A016060.
(14) trans-Dec-2-enoyl-CoA <=> (S)-Hydroxydecanoyl-CoA. (S)-Hydroxydecanoyl-CoA <=> trans-Dec-2-enoyl-CoA + H2O (R04744, EC 4.2.1.17). Catalysed by enoyl-CoA hydratase: BYI23_A023040, BYI23_C008090.
(15) (S)-Hydroxydecanoyl-CoA <=> 3-Oxodecanoyl-CoA. (S)-Hydroxydecanoyl-CoA + NAD+ <=> 3-Oxodecanoyl-CoA + NADH + H+ (R04743, EC 1.1.1.35). Catalysed by 3-hydroxyacyl-CoA dehydrogenase: BYI23_A003080, BYI23_A012360, BYI23_C009490.
(16) 3-Oxodecanoyl-CoA <=> Octanoyl-CoA + Acetyl-CoA. Octanoyl-CoA + Acetyl-CoA <=> CoA + 3-Oxodecanoyl-CoA (R03778, EC 2.3.1.16). Catalysed by acetyl-CoA acyltransferase: BYI23_A003090.
(17) Octanoyl-CoA => trans-Oct-2-enoyl-CoA. Octanoyl-CoA + FAD <=> trans-Oct-2-enoyl-CoA + FADH2 (R03777, EC 1.3.8.7, 1.3.8.8, 1.3.99.-). Catalysed by acyl-CoA dehydrogenase: BYI23_A016830, BYI23_B008690, BYI23_C005920, BYI23_C007140, BYI23_D000290, BYI23_D004120, BYI23_D006040, BYI23_D006090; long-chain-acyl-CoA dehydrogenase: BYI23_D008570; acyl-CoA dehydrogenase: BYI23_A016060.
(18) trans-Oct-2-enoyl-CoA <=> (S)-3-Hydroxyoctanoyl-CoA. (S)-3-Hydroxyoctanoyl-CoA <=> trans-Oct-2-enoyl-CoA + H2O (R04746, EC 4.2.1.17). Catalysed by enoyl-CoA hydratase: BYI23_A023040, BYI23_C008090.
(19) (S)-3-Hydroxyoctanoyl-CoA <=> 3-Oxooctanoyl-CoA. (S)-3-Hydroxyoctanoyl-CoA + NAD+ <=> 3-Oxooctanoyl-CoA + NADH + H+ (R04745, EC 1.1.1.35). Catalysed by 3-hydroxyacyl-CoA dehydrogenase: BYI23_A003080, BYI23_A012360, BYI23_C009490.
(20) 3-Oxooctanoyl-CoA <=> Hexanoyl-CoA + Acetyl-CoA. Hexanoyl-CoA + Acetyl-CoA <=> CoA + 3-Oxooctanoyl-CoA (R04747, EC 2.3.1.16). Catalysed by acetyl-CoA acyltransferase: BYI23_A003090.
(21) Hexanoyl-CoA => trans-Hex-2-enoyl-CoA. Hexanoyl-CoA + FAD <=> trans-Hex-2-enoyl-CoA + FADH2 (R04751, EC 1.3.8.7, 1.3.8.8, 1.3.99.-). Catalysed by acyl-CoA dehydrogenase: BYI23_A016830, BYI23_B008690, BYI23_C005920, BYI23_C007140, BYI23_D000290, BYI23_D004120, BYI23_D006040, BYI23_D006090; long-chain-acyl-CoA dehydrogenase: BYI23_D008570; acyl-CoA dehydrogenase: BYI23_A016060.
(22) trans-Hex-2-enoyl-CoA <=> (S)-Hydroxyhexanoyl-CoA. (S)-Hydroxyhexanoyl-CoA <=> trans-Hex-2-enoyl-CoA + H2O (R04749, EC 4.2.1.17). Catalysed by enoyl-CoA hydratase: BYI23_A023040, BYI23_C008090.
(23) (S)-Hydroxyhexanoyl-CoA <=> 3-Oxohexanoyl-CoA. (S)-Hydroxyhexanoyl-CoA + NAD+ <=> 3-Oxohexanoyl-CoA + NADH + H+ (R04748, EC 1.1.1.35). Catalysed by 3-hydroxyacyl-CoA dehydrogenase: BYI23_A003080, BYI23_A012360, BYI23_C009490.
(24) 3-Oxohexanoyl-CoA <=> Butanoyl-CoA + Acetyl-CoA. Acetyl-CoA + Butanoyl-CoA <=> CoA + 3-Oxohexanoyl-CoA (R01177, EC 2.3.1.16, 2.3.1.9). Catalysed by acetyl-CoA C-acetyltransferase: BYI23_A000880, BYI23_A012380, BYI23_A015160, BYI23_A015240, BYI23_A016090, BYI23_C001360, BYI23_D005760, BYI23_D011250, BYI23_F000590; acetyl-CoA acyltransferase: BYI23_A003090.
(25) Butanoyl-CoA <=> Crotonoyl-CoA. Butanoyl-CoA + FAD <=> FADH2 + Crotonoyl-CoA (R01175, EC 1.3.8.7, 1.3.99.-). Catalysed by acyl-CoA dehydrogenase: BYI23_A016830, BYI23_B008690, BYI23_C005920, BYI23_C007140, BYI23_D000290, BYI23_D004120, BYI23_D006040, BYI23_D006090; acyl-CoA dehydrogenase: BYI23_A016060.
(26) Crotonoyl-CoA <=> (S)-3-Hydroxybutanoyl-CoA. (S)-3-Hydroxybutanoyl-CoA <=> Crotonoyl-CoA + H2O (R03026, EC 4.2.1.17). Catalysed by enoyl-CoA hydratase: BYI23_A023040, BYI23_C008090.
(27) (S)-3-Hydroxybutanoyl-CoA <=> Acetoacetyl-CoA. (S)-3-Hydroxybutanoyl-CoA + NAD+ <=> Acetoacetyl-CoA + NADH + H+ (R01975, EC 1.1.1.35). Catalysed by 3-hydroxyacyl-CoA dehydrogenase: BYI23_A003080, BYI23_A012360, BYI23_C009490.
(28) Acetoacetyl-CoA <=> Acetyl-CoA. 2 Acetyl-CoA <=> CoA + Acetoacetyl-CoA (R00238, EC 2.3.1.16, 2.3.1.9). Catalysed by acetyl-CoA C-acetyltransferase: BYI23_A000880, BYI23_A012380, BYI23_A015160, BYI23_A015240, BYI23_A016090, BYI23_C001360, BYI23_D005760, BYI23_D011250, BYI23_F000590; acetyl-CoA acyltransferase: BYI23_A003090.

[Fatty acid biosynthesis, initiation (module M00082, complete in this genome)]
(1) Acetyl-CoA => Malonyl-CoA. ATP + Acetyl-CoA + HCO3- <=> ADP + Orthophosphate + Malonyl-CoA (R00742, EC 6.4.1.2). Catalysed by acetyl-CoA carboxylase, biotin carboxylase subunit: BYI23_A022410; acetyl-CoA carboxylase carboxyl transferase subunit alpha: BYI23_A017320; acetyl-CoA carboxylase carboxyl transferase subunit beta: BYI23_B011690; acetyl-CoA carboxylase biotin carboxyl carrier protein: BYI23_A022400.
(2) Malonyl-CoA => Malonyl-[acyl-carrier protein]. Malonyl-CoA + Acyl-carrier protein <=> CoA + Malonyl-[acyl-carrier protein] (R01626, EC 2.3.1.39). Catalysed by [acyl-carrier-protein] S-malonyltransferase: BYI23_A019060.
(3) From the substrate of step 1: Acetyl-CoA => Acetyl-[acyl-carrier protein]. Reaction R01624. No gene is listed for this step.
(4) Acetyl-[acyl-carrier protein] + Malonyl-[acyl-carrier protein] => Acetoacetyl-[acp]. Reaction R04355 (BYI23_D001680, BYI23_D004450, BYI23_A019030), as in step 1 of module M00083.
* Alternative to steps 3-4: Acetyl-CoA + Malonyl-[acyl-carrier protein] => Acetoacetyl-[acp]. Acetyl-CoA + Malonyl-[acyl-carrier protein] <=> Acetoacetyl-[acp] + CoA + CO2 (R10707, EC 2.3.1.180). Catalysed by 3-oxoacyl-[acyl-carrier-protein] synthase III: BYI23_A019070.

[Further reactions]
* Hexadecanoic acid => Palmitoyl-CoA. ATP + Hexadecanoic acid + CoA <=> AMP + Palmitoyl-CoA + Diphosphate (R01280, EC 6.2.1.3). Catalysed by long-chain-fatty-acid---CoA ligase: BYI23_A016100, BYI23_A023010, BYI23_B001790, BYI23_D008620, BYI23_F000600.
* Hexadecanoyl-[acp] => 3-Oxostearoyl-[acp]. Hexadecanoyl-[acp] + Malonyl-[acyl-carrier protein] <=> 3-Oxostearoyl-[acp] + Acyl-carrier protein + CO2 (R07762, EC 2.3.1.179, 2.3.1.41). Catalysed by 3-oxoacyl-[acyl-carrier-protein] synthase I: BYI23_D001680, BYI23_D004450; 3-oxoacyl-[acyl-carrier-protein] synthase II: BYI23_A019030.
* 3-Oxostearoyl-[acp] => (3R)-3-Hydroxyoctadecanoyl-[acyl-carrier protein]. 3-Oxostearoyl-[acp] + NADPH + H+ <=> (3R)-3-Hydroxyoctadecanoyl-[acyl-carrier protein] + NADP+ (R07763, EC 1.1.1.100). Catalysed by 3-oxoacyl-[acyl-carrier protein] reductase: BYI23_A008390, BYI23_A016070, BYI23_A019050, BYI23_A020170, BYI23_B000210, BYI23_B004890, BYI23_B005890, BYI23_C002750, BYI23_C004680, BYI23_C007490, BYI23_C010110, BYI23_C012080, BYI23_D004540, BYI23_D005750, BYI23_D008610, BYI23_D008690, BYI23_D008770, BYI23_D012620.
* (3R)-3-Hydroxyoctadecanoyl-[acyl-carrier protein] => (2E)-Octadecenoyl-[acp]. (3R)-3-Hydroxyoctadecanoyl-[acyl-carrier protein] <=> (2E)-Octadecenoyl-[acp] + H2O (R07764, EC 2.3.1.-, 4.2.1.-). Catalysed by 3-hydroxyacyl-[acyl-carrier-protein] dehydratase: fabZ.
* (2E)-Octadecenoyl-[acp] => Octadecanoyl-[acyl-carrier protein]. (2E)-Octadecenoyl-[acp] + NADH + H+ <=> Octadecanoyl-[acyl-carrier protein] + NAD+ (R07765, EC 1.3.1.9). Catalysed by enoyl-[acyl-carrier protein] reductase I: BYI23_A017160, BYI23_D002740.
* Links Stearoyl-CoA and Oleoyl-CoA. Stearoyl-CoA + 2 Ferrocytochrome b5 + Oxygen + 2 H+ <=> Oleoyl-CoA + 2 Ferricytochrome b5 + 2 H2O (R02222, EC 1.14.19.1). Catalysed by stearoyl-CoA desaturase (Delta-9 desaturase): BYI23_A005480, BYI23_D016500.

[Modules complete in this genome]
* beta-Oxidation, acyl-CoA synthesis (M00086)
* Fatty acid biosynthesis, initiation (M00082)
* Fatty acid biosynthesis, elongation (M00083)
* beta-Oxidation (M00087)

[Related pathways]
* Citrate cycle (TCA cycle)
